One subsystem of Context-specific HBEC model from Recon3D via FASTCORE (MSBIDynamics/HMPV-Host-VBOF), a genome-scale metabolic model of Homo sapiens: 986 reactions and 28 genes (part 1 of 3).

1. Transport of Myo-Inositol 1-Phosphate, Proton Symport
   H+ [extracellular] + 1D-Myo-Inositol 1-Phosphate [extracellular] <-> H+ [cytoplasm] + 1D-Myo-Inositol 1-Phosphate [cytoplasm]
   Evidence: PMID 8145081
   Note: These results demonstrate the inhibitory influence of IP3-IP6 on the uptake and transport of Fe and Zn and suport the usefulnes of the Caco-2 human cel line as an apropriate model for evaluating the efects of specifc dietary factors on trace metal bioavailabilty.

2. Alkaline Ceramidase 1 (Acer1) Or Alkaline Ceramidase 3 (Acer3)
   H2O + Dihydroceramide -> Sphinganine + R Total  (endoplasmic_reticulum)
   Genes: ACER1 or ACER3

3. Alkaline Ceramidase 2 (Acer2) Or Alkaline Ceramidase 3 (Acer3)
   H2O + N-Acylsphingosine -> R Total + Sphingosine  (Golgi)
   Genes: ACER2 or ACER3

4. Acylglycerol Lipase, EC 3.1.1.23
   H2O + 1-Acylglycerol-VLDL-Pool -> Glycerol + Fatty-Acid-Ld-Tg1-Pool  (cytoplasm)
   Genes: MGLL or ABHD12 or ABHD6

5. HMR_0685, EC 3.1.3.4
   Fatty-Acid-Ld-Tg1-Pool -> 0.0001 Adrenic Acid + 0.0024 Arachidonate + 0.0001 Arachidic Acid + 0.0017 Docosapentaenoic Acid + 0.0005 Cervonic Acid, C22:6 N-3 + 0.0001 (4Z,7Z,10Z,13Z,16Z)-Docosa-4,7,10,13,16-Pentaenoic Acid + 0.0013 Dihomo-Gamma-Linolenate + 0.0001 Omega-3-Arachidonic Acid + 0.0001 (9E)-Octadecenoic Acid + 0.0001 Dodecanoic Acid + 0.0096 Tetradecanoic Acid + 0.0001 9E-Tetradecenoic Acid (N-C14:1) + 0.64 Hexadecanoate (N-C16:0) + 0.0286 Hexadecenoate (N-C16:1) + 0.082 Octadecanoate (N-C18:0) + 0.122 Octadecenoate (N-C18:1) + 0.0741 Linoleate + 0.0001 Linoelaidic Acid (All Trans C18:2) + 0.0001 Pentadecanoic Acid + 0.0001 Margaric Acid + 0.0208 Vaccenic Acid + 0.0048 Gamma-Linolenate + 0.0037 Alpha-Linolenate + 0.0028 Stearidonic Acid C18:4, N-3 + 0.0013 Timnodonic Acid C20:5, N-3 + 0.0001 Lignocerate + 0.0001 Nervonic Acid + 0.0001 9Z,12Z,15Z,18Z-Tetracosatetraenoic Acid + 0.0001 6Z,9Z,12Z,15Z,18Z-Tetracosapentaenoic Acid + 0.0001 9Z,12Z,15Z,18Z,21Z-Tetracosapentaenoic Acid + 0.0001 6Z,9Z,12Z,15Z,18Z,21Z-Tetracosahexaenoic Acid + 0.0001 Cerotic Acid + 0.0001 Docosanoic Acid + 0.0001 11-Cis-Eicosenoate + 0.0001 13-Docosenoate + 0.0001 Tridecanoic Acid + 0.0001 7Z-Tetradecenoic Acid + 0.0001 5Z-Tetradecenoic Acid + 0.0001 7Z-Hexadecenoic Acid + 0.0001 10Z-Heptadecenoic Acid + 0.0001 9Z-Heptadecenoic Acid + 0.0001 13Z-Octadecenoic Acid + 0.0001 7Z-Octadecenoic Acid + 0.0001 Nonadecanoic Acid + 0.0001 13Z-Eicosenoic Acid + 0.0001 9Z-Eicosenoic Acid + 0.0001 8Z,11Z-Eicosadienoic Acid + 0.0001 5Z,8Z,11Z-Eicosatrienoic Acid + 0.0001 Heneicosanoic Acid + 0.0001 11Z-Docosenoic Acid + 0.0001 Tricosanoic Acid + 0.0001 17Z-Hexacosenoic Acid + 0.0001 11Z,14Z,17Z-Eicosatrienoic Acid + 0.0001 13Z,16Z,19Z-Docosatrienoic Acid + 0.0001 10Z,13Z,16Z,19Z-Docosatetraenoic Acid + 0.0001 12Z,15Z,18Z,21Z-Tetracosatetraenoic Acid + 0.0001 11Z,14Z-Eicosadienoic Acid + 0.0001 13Z,16Z-Docosadienoic Acid + 0.0001 10Z,13Z,16Z-Docosatriynoic Acid  (cytoplasm)
   Evidence: PMID 16137923

6. HMR_0688, EC 3.1.6.8
   Fatty-Acid-Ld-Pc-Pool <-> 0.0011 Adrenic Acid + 0.0709 Arachidonate + 0.0005 Arachidic Acid + 0.0056 Docosapentaenoic Acid + 0.0252 Cervonic Acid, C22:6 N-3 + 0.0039 (4Z,7Z,10Z,13Z,16Z)-Docosa-4,7,10,13,16-Pentaenoic Acid + 0.0228 Dihomo-Gamma-Linolenate + 0.0178 Omega-3-Arachidonic Acid + 0.0005 (9E)-Octadecenoic Acid + 0.0005 Dodecanoic Acid + 0.0054 Tetradecanoic Acid + 0.0005 9E-Tetradecenoic Acid (N-C14:1) + 0.2781 Hexadecanoate (N-C16:0) + 0.0105 Hexadecenoate (N-C16:1) + 0.1271 Octadecanoate (N-C18:0) + 0.1143 Octadecenoate (N-C18:1) + 0.2479 Linoleate + 0.0005 Linoelaidic Acid (All Trans C18:2) + 0.0005 Pentadecanoic Acid + 0.0005 Margaric Acid + 0.0271 Vaccenic Acid + 0.0036 Gamma-Linolenate + 0.0047 Alpha-Linolenate + 0.0026 Stearidonic Acid C18:4, N-3 + 0.0109 Timnodonic Acid C20:5, N-3 + 0.0005 Lignocerate + 0.0005 Nervonic Acid + 0.0005 9Z,12Z,15Z,18Z-Tetracosatetraenoic Acid + 0.0005 6Z,9Z,12Z,15Z,18Z-Tetracosapentaenoic Acid + 0.0005 9Z,12Z,15Z,18Z,21Z-Tetracosapentaenoic Acid + 0.0005 6Z,9Z,12Z,15Z,18Z,21Z-Tetracosahexaenoic Acid + 0.0005 Cerotic Acid + 0.0005 Docosanoic Acid + 0.0005 11-Cis-Eicosenoate + 0.0005 13-Docosenoate + 0.0005 Tridecanoic Acid + 0.0005 7Z-Tetradecenoic Acid + 0.0005 5Z-Tetradecenoic Acid + 0.0005 7Z-Hexadecenoic Acid + 0.0005 10Z-Heptadecenoic Acid + 0.0005 9Z-Heptadecenoic Acid + 0.0005 13Z-Octadecenoic Acid + 0.0005 7Z-Octadecenoic Acid + 0.0005 Nonadecanoic Acid + 0.0005 13Z-Eicosenoic Acid + 0.0005 9Z-Eicosenoic Acid + 0.0005 8Z,11Z-Eicosadienoic Acid + 0.0005 5Z,8Z,11Z-Eicosatrienoic Acid + 0.0005 Heneicosanoic Acid + 0.0005 11Z-Docosenoic Acid + 0.0005 Tricosanoic Acid + 0.0005 17Z-Hexacosenoic Acid + 0.0005 11Z,14Z,17Z-Eicosatrienoic Acid + 0.0005 13Z,16Z,19Z-Docosatrienoic Acid + 0.0005 10Z,13Z,16Z,19Z-Docosatetraenoic Acid + 0.0005 12Z,15Z,18Z,21Z-Tetracosatetraenoic Acid + 0.0005 11Z,14Z-Eicosadienoic Acid + 0.0005 13Z,16Z-Docosadienoic Acid + 0.0005 10Z,13Z,16Z-Docosatriynoic Acid  (cytoplasm)
   Evidence: PMID 16137923

7. HMR_0031, EC 2.4.1.132
   0.0024 1-Alkyl 2-Acylglycerol 3-Phosphocholine + 0.0008 1-Alkenyl 2-Acylglycerol 3-Phosphoethanolamine Plasmalogen + 0.0016 1-Phosphatidyl-1D-Myo-Inositol + 0.19 Diglyceride + 0.0092 Phosphatidylcholine + 0.0034 Phosphatidylethanolamine + 0.005 Cholesterol + 0.0006 1-Acyl-Sn-Glycero-3-Phosphocholine + 0.0002 Phosphatidylserine + 0.0004 Sphingomyelin + 0.34 Cholesterol Ester + 0.005 Fatty-Acid-Ld-Tg1-Pool + 0.44 Triacylglycerol-Ld-Pool + 0.0014 1-Acyl-Sn-Glycero-3-Phosphoethanolamine -> Lipid-Droplet  (cytoplasm)
   Genes: PLIN3 or FITM1 or PLIN2 or PLIN4 or PLIN1 or BSCL2 or CIDEA or FITM2

8. HMR_0032, EC 2.4.1.257
   Lipid-Droplet -> 0.0024 1-Alkyl 2-Acylglycerol 3-Phosphocholine + 0.0008 1-Alkenyl 2-Acylglycerol 3-Phosphoethanolamine Plasmalogen + 0.0016 1-Phosphatidyl-1D-Myo-Inositol + 0.19 Diglyceride + 0.0092 Phosphatidylcholine + 0.0034 Phosphatidylethanolamine + 0.005 Cholesterol + 0.0006 1-Acyl-Sn-Glycero-3-Phosphocholine + 0.0002 Phosphatidylserine + 0.0004 Sphingomyelin + 0.34 Cholesterol Ester + 0.005 Fatty-Acid-Ld-Tg1-Pool + 0.44 Triacylglycerol-Ld-Pool + 0.0014 1-Acyl-Sn-Glycero-3-Phosphoethanolamine  (cytoplasm)
   Genes: PRKACA or PRKACB or PRKACG or FABP4 or PPP1CA or PPP1CC or PPP1CB

9. Generic Human Biomass Reaction
   20.6508 H2O [cytoplasm] + 20.7045 ATP [cytoplasm] + 0.385872 L-Glutamate [cytoplasm] + 0.352607 L-Aspartate [cytoplasm] + 0.036117 GTP [cytoplasm] + 0.505626 L-Alanine [cytoplasm] + 0.279425 L-Asparagine [cytoplasm] + 0.046571 L-Cysteine [cytoplasm] + 0.325996 L-Glutamine [cytoplasm] + 0.538891 Glycine [cytoplasm] + 0.392525 L-Serine [cytoplasm] + 0.31269 L-Threonine [cytoplasm] + 0.592114 L-Lysine [cytoplasm] + 0.35926 L-Arginine [cytoplasm] + 0.153018 L-Methionine [cytoplasm] + 0.023315 1-Phosphatidyl-1D-Myo-Inositol [cytoplasm] + 0.039036 Cytidine-5'-Triphosphate [cytoplasm] + 0.154463 Phosphatidylcholine [cytoplasm] + 0.055374 Phosphatidylethanolamine [cytoplasm] + 0.020401 Cholesterol [cytoplasm] + 0.002914 Phosphatidylglycerol [cytoplasm] + 0.011658 Cardiolipin [cytoplasm] + 0.009898 Deoxyguanosine-5'-Triphosphate [nucleus] + 0.009442 Deoxycytidine-5'-Triphosphate [nucleus] + 0.013183 Deoxyadenosine Triphosphate [nucleus] + 0.053446 Uridine-5'-TrIphosphate [cytoplasm] + 0.013091 Deoxythymidine-5'-Triphosphate [nucleus] + 0.275194 D-Glucose 6-Phosphate [cytoplasm] + 0.126406 L-Histidine [cytoplasm] + 0.159671 L-Tyrosine [cytoplasm] + 0.286078 L-Isoleucine [cytoplasm] + 0.545544 L-Leucine [cytoplasm] + 0.013306 L-Tryptophan [cytoplasm] + 0.259466 L-Phenylalanine [cytoplasm] + 0.412484 L-Proline [cytoplasm] + 0.005829 Phosphatidylserine [cytoplasm] + 0.017486 Sphingomyelin [cytoplasm] + 0.352607 L-Valine [cytoplasm] -> 20.6508 H+ [cytoplasm] + 20.6508 ADP [cytoplasm] + 20.6508 Orthophosphate [cytoplasm]

10. HMR_0546, EC 3.1.4.4
   0.0032 Adrenoyl Coenzyme A + 0.0001 Arachidoyl Coenzyme A + 0.0521 Arachidonoyl Coenzyme A + 0.12 Palmitoyl Coenzyme A (N-C16:0 Coenzyme A) + 0.0001 Palmitoleyl Coenzyme A + 0.0024 Myristoyl Coenzyme A + 0.0119 Alpha-Linolenoyl Coenzyme A + 0.003 Gamma-Linolenoyl Coenzyme A + 0.0025 Stearidonoyl Coenzyme A + 0.0023 Dihomo-Gamma-Linolenyl Coenzyme A + 0.0003 Eicosa-5,8,11,14,17-All-Cis-Pentaenoyl Coenzyme A + 0.281 Linoleic Coenzyme A + 0.0018 Docosa-7,10,13,16,19-All-Cis-Pentaenoyl Coenzyme A + 0.0016 (4Z,7Z,10Z,13Z,16Z)-Docosapentaenoyl Coenzyme A + 0.0081 Cervonyl Coenzyme A + 0.0384 Stearoyl Coenzyme A (N-C18:0 Coenzyme A) + 0.4226 Octadecenoyl Coenzyme A (N-C18:1 Coenzyme A) + 0.0001 (6Z,9Z)-Octadecadienoyl Coenzyme A + 0.0001 Cis-15-Tetracosenoyl Coenzyme A + 0.0001 Tetracosanoyl Coenzyme A + 0.0001 Hexacosanoyl Coenzyme A + 0.0001 (8Z,11Z,14Z,17Z)-Eicosatetraenoyl Coenzyme A + 0.0001 Tetracosa-6,9,12,15,18-All-Cis-Pentaenoyl Coenzyme A + 0.0001 (9Z,12Z,15Z,18Z,21Z)-Tetracosapentaenoyl Coenzyme A + 0.0001 (9Z,12Z,15Z,18Z)-Tetracosatetraenoyl Coenzyme A + 0.0001 Tetracosa-6,9,12,15,18,21-All-Cis-Hexaenoyl Coenzyme A + 0.0001 Pentadecanoyl Coenzyme A + 0.0001 Heptadecanoyl Coenzyme A + 0.0001 Lauroyl Coenzyme A + 0.0001 Docosanoyl Coenzyme A + 0.0001 (11Z,14Z)-Icosadienoyl Coenzyme A + 0.0001 10Z,13Z,16Z-Docosatrienoyl Coenzyme A + 0.0001 10Z,13Z,16Z,19Z-Docosatetraenoyl Coenzyme A + 0.0001 12Z,15Z,18Z,21Z-Tetracosatetraenoyl Coenzyme A + 0.0001 11Z-Eicosenoyl Coenzyme A + 0.0001 Docosenoyl Coenzyme A + 0.0001 Tridecanoyl Coenzyme A + 0.0001 9E-Tetradecenoyl Coenzyme A + 0.0001 Cis-Myrist-7-Enoyl Coenzyme A + 0.0001 5Z-Tetradecenoyl Coenzyme A + 0.0229 7Z-Hexadecenoyl Coenzyme A + 0.0001 10Z-Heptadecenoyl Coenzyme A + 0.0001 9Z-Heptadecenoyl Coenzyme A + 0.0001 13Z-Octadecenoyl Coenzyme A + 0.0217 11Z-Octadecenoyl Coenzyme A + 0.0001 9E-Octadecenoic Acid + 0.0001 7Z-Octadecenoyl Coenzyme A + 0.0001 Nonadecanoyl Coenzyme A + 0.0001 13Z-Eicosenoyl Coenzyme A + 0.0001 9Z-Eicosenoyl Coenzyme A + 0.0001 8Z,11Z-Eicosadienoyl Coenzyme A + 0.0001 5Z,8Z,11Z-Eicosatrienoyl Coenzyme A + 0.0001 Heneicosanoyl Coenzyme A + 0.0001 11Z-Docosenoyl Coenzyme A + 0.0001 Tricosanoyl Coenzyme A + 0.0001 17Z-Hexacosenoyl Coenzyme A + 0.0001 11Z,14Z,17Z-Eicosatrienoyl Coenzyme A + 0.0001 13Z,16Z,19Z-Docosatrienoyl Coenzyme A + 0.0001 13Z,16Z-Docosadienoyl Coenzyme A -> Acyl Coenzyme A-Ld-Tg2-Pool  (cytoplasm)
   Evidence: PMID 16137923

11. HMR_0547, EC 3.1.1.4
   0.0022 Adrenoyl Coenzyme A + 0.0001 Arachidoyl Coenzyme A + 0.0264 Arachidonoyl Coenzyme A + 0.0849 Palmitoyl Coenzyme A (N-C16:0 Coenzyme A) + 0.0001 Palmitoleyl Coenzyme A + 0.003 Myristoyl Coenzyme A + 0.0023 Alpha-Linolenoyl Coenzyme A + 0.0081 Gamma-Linolenoyl Coenzyme A + 0.0026 Stearidonoyl Coenzyme A + 0.0141 Dihomo-Gamma-Linolenyl Coenzyme A + 0.0035 Eicosa-5,8,11,14,17-All-Cis-Pentaenoyl Coenzyme A + 0.278 Linoleic Coenzyme A + 0.0038 Docosa-7,10,13,16,19-All-Cis-Pentaenoyl Coenzyme A + 0.0011 (4Z,7Z,10Z,13Z,16Z)-Docosapentaenoyl Coenzyme A + 0.0221 Cervonyl Coenzyme A + 0.0584 Stearoyl Coenzyme A (N-C18:0 Coenzyme A) + 0.4519 Octadecenoyl Coenzyme A (N-C18:1 Coenzyme A) + 0.0001 (6Z,9Z)-Octadecadienoyl Coenzyme A + 0.0001 Cis-15-Tetracosenoyl Coenzyme A + 0.0001 Tetracosanoyl Coenzyme A + 0.0001 Hexacosanoyl Coenzyme A + 0.0001 (8Z,11Z,14Z,17Z)-Eicosatetraenoyl Coenzyme A + 0.0001 Tetracosa-6,9,12,15,18-All-Cis-Pentaenoyl Coenzyme A + 0.0001 (9Z,12Z,15Z,18Z,21Z)-Tetracosapentaenoyl Coenzyme A + 0.0001 (9Z,12Z,15Z,18Z)-Tetracosatetraenoyl Coenzyme A + 0.0001 Tetracosa-6,9,12,15,18,21-All-Cis-Hexaenoyl Coenzyme A + 0.0001 Pentadecanoyl Coenzyme A + 0.0001 Heptadecanoyl Coenzyme A + 0.0001 Lauroyl Coenzyme A + 0.0001 Docosanoyl Coenzyme A + 0.0001 (11Z,14Z)-Icosadienoyl Coenzyme A + 0.0001 10Z,13Z,16Z-Docosatrienoyl Coenzyme A + 0.0001 10Z,13Z,16Z,19Z-Docosatetraenoyl Coenzyme A + 0.0001 12Z,15Z,18Z,21Z-Tetracosatetraenoyl Coenzyme A + 0.0001 11Z-Eicosenoyl Coenzyme A + 0.0001 Docosenoyl Coenzyme A + 0.0001 Tridecanoyl Coenzyme A + 0.0001 9E-Tetradecenoyl Coenzyme A + 0.0001 Cis-Myrist-7-Enoyl Coenzyme A + 0.0001 5Z-Tetradecenoyl Coenzyme A + 0.014 7Z-Hexadecenoyl Coenzyme A + 0.0001 10Z-Heptadecenoyl Coenzyme A + 0.0001 9Z-Heptadecenoyl Coenzyme A + 0.0001 13Z-Octadecenoyl Coenzyme A + 0.0194 11Z-Octadecenoyl Coenzyme A + 0.0001 9E-Octadecenoic Acid + 0.0001 7Z-Octadecenoyl Coenzyme A + 0.0001 Nonadecanoyl Coenzyme A + 0.0001 13Z-Eicosenoyl Coenzyme A + 0.0001 9Z-Eicosenoyl Coenzyme A + 0.0001 8Z,11Z-Eicosadienoyl Coenzyme A + 0.0001 5Z,8Z,11Z-Eicosatrienoyl Coenzyme A + 0.0001 Heneicosanoyl Coenzyme A + 0.0001 11Z-Docosenoyl Coenzyme A + 0.0001 Tricosanoyl Coenzyme A + 0.0001 17Z-Hexacosenoyl Coenzyme A + 0.0001 11Z,14Z,17Z-Eicosatrienoyl Coenzyme A + 0.0001 13Z,16Z,19Z-Docosatrienoyl Coenzyme A + 0.0001 13Z,16Z-Docosadienoyl Coenzyme A -> Acyl Coenzyme A-Ld-Tg3-Pool  (cytoplasm)
   Evidence: PMID 16137924

12. HMR_0548, EC 2.3.1.23
   0.0011 Adrenoyl Coenzyme A + 0.0005 Arachidoyl Coenzyme A + 0.0709 Arachidonoyl Coenzyme A + 0.2781 Palmitoyl Coenzyme A (N-C16:0 Coenzyme A) + 0.0005 Palmitoleyl Coenzyme A + 0.0054 Myristoyl Coenzyme A + 0.0047 Alpha-Linolenoyl Coenzyme A + 0.0036 Gamma-Linolenoyl Coenzyme A + 0.0026 Stearidonoyl Coenzyme A + 0.0228 Dihomo-Gamma-Linolenyl Coenzyme A + 0.0109 Eicosa-5,8,11,14,17-All-Cis-Pentaenoyl Coenzyme A + 0.2479 Linoleic Coenzyme A + 0.0056 Docosa-7,10,13,16,19-All-Cis-Pentaenoyl Coenzyme A + 0.0039 (4Z,7Z,10Z,13Z,16Z)-Docosapentaenoyl Coenzyme A + 0.0252 Cervonyl Coenzyme A + 0.1271 Stearoyl Coenzyme A (N-C18:0 Coenzyme A) + 0.1143 Octadecenoyl Coenzyme A (N-C18:1 Coenzyme A) + 0.0005 (6Z,9Z)-Octadecadienoyl Coenzyme A + 0.0005 Cis-15-Tetracosenoyl Coenzyme A + 0.0005 Tetracosanoyl Coenzyme A + 0.0005 Hexacosanoyl Coenzyme A + 0.0178 (8Z,11Z,14Z,17Z)-Eicosatetraenoyl Coenzyme A + 0.0005 Tetracosa-6,9,12,15,18-All-Cis-Pentaenoyl Coenzyme A + 0.0005 (9Z,12Z,15Z,18Z,21Z)-Tetracosapentaenoyl Coenzyme A + 0.0005 (9Z,12Z,15Z,18Z)-Tetracosatetraenoyl Coenzyme A + 0.0005 Tetracosa-6,9,12,15,18,21-All-Cis-Hexaenoyl Coenzyme A + 0.0005 Pentadecanoyl Coenzyme A + 0.0005 Heptadecanoyl Coenzyme A + 0.0005 Lauroyl Coenzyme A + 0.0005 Docosanoyl Coenzyme A + 0.0005 (11Z,14Z)-Icosadienoyl Coenzyme A + 0.0005 10Z,13Z,16Z-Docosatrienoyl Coenzyme A + 0.0005 10Z,13Z,16Z,19Z-Docosatetraenoyl Coenzyme A + 0.0005 12Z,15Z,18Z,21Z-Tetracosatetraenoyl Coenzyme A + 0.0005 11Z-Eicosenoyl Coenzyme A + 0.0005 Docosenoyl Coenzyme A + 0.0005 Tridecanoyl Coenzyme A + 0.0005 9E-Tetradecenoyl Coenzyme A + 0.0005 Cis-Myrist-7-Enoyl Coenzyme A + 0.0005 5Z-Tetradecenoyl Coenzyme A + 0.0105 7Z-Hexadecenoyl Coenzyme A + 0.0005 10Z-Heptadecenoyl Coenzyme A + 0.0005 9Z-Heptadecenoyl Coenzyme A + 0.0005 13Z-Octadecenoyl Coenzyme A + 0.0271 11Z-Octadecenoyl Coenzyme A + 0.0005 9E-Octadecenoic Acid + 0.0005 7Z-Octadecenoyl Coenzyme A + 0.0005 Nonadecanoyl Coenzyme A + 0.0005 13Z-Eicosenoyl Coenzyme A + 0.0005 9Z-Eicosenoyl Coenzyme A + 0.0005 8Z,11Z-Eicosadienoyl Coenzyme A + 0.0005 5Z,8Z,11Z-Eicosatrienoyl Coenzyme A + 0.0005 Heneicosanoyl Coenzyme A + 0.0005 11Z-Docosenoyl Coenzyme A + 0.0005 Tricosanoyl Coenzyme A + 0.0005 17Z-Hexacosenoyl Coenzyme A + 0.0005 11Z,14Z,17Z-Eicosatrienoyl Coenzyme A + 0.0005 13Z,16Z,19Z-Docosatrienoyl Coenzyme A + 0.0005 13Z,16Z-Docosadienoyl Coenzyme A -> Acyl Coenzyme A-Ld-Pc-Pool  (cytoplasm)
   Evidence: PMID 16137925

13. HMR_0549, EC 3.1.1.5
   0.0007 Adrenoyl Coenzyme A + 0.0005 Arachidoyl Coenzyme A + 0.2125 Arachidonoyl Coenzyme A + 0.1243 Palmitoyl Coenzyme A (N-C16:0 Coenzyme A) + 0.0005 Palmitoleyl Coenzyme A + 0.0319 Myristoyl Coenzyme A + 0.0166 Alpha-Linolenoyl Coenzyme A + 0.0011 Gamma-Linolenoyl Coenzyme A + 0.0025 Stearidonoyl Coenzyme A + 0.0411 Dihomo-Gamma-Linolenyl Coenzyme A + 0.0221 Eicosa-5,8,11,14,17-All-Cis-Pentaenoyl Coenzyme A + 0.1312 Linoleic Coenzyme A + 0.0067 Docosa-7,10,13,16,19-All-Cis-Pentaenoyl Coenzyme A + 0.0052 (4Z,7Z,10Z,13Z,16Z)-Docosapentaenoyl Coenzyme A + 0.0459 Cervonyl Coenzyme A + 0.1983 Stearoyl Coenzyme A (N-C18:0 Coenzyme A) + 0.0619 Octadecenoyl Coenzyme A (N-C18:1 Coenzyme A) + 0.0005 (6Z,9Z)-Octadecadienoyl Coenzyme A + 0.0005 Cis-15-Tetracosenoyl Coenzyme A + 0.0005 Tetracosanoyl Coenzyme A + 0.0005 Hexacosanoyl Coenzyme A + 0.0163 (8Z,11Z,14Z,17Z)-Eicosatetraenoyl Coenzyme A + 0.0005 Tetracosa-6,9,12,15,18-All-Cis-Pentaenoyl Coenzyme A + 0.0005 (9Z,12Z,15Z,18Z,21Z)-Tetracosapentaenoyl Coenzyme A + 0.0005 (9Z,12Z,15Z,18Z)-Tetracosatetraenoyl Coenzyme A + 0.0005 Tetracosa-6,9,12,15,18,21-All-Cis-Hexaenoyl Coenzyme A + 0.0005 Pentadecanoyl Coenzyme A + 0.0005 Heptadecanoyl Coenzyme A + 0.0005 Lauroyl Coenzyme A + 0.0005 Docosanoyl Coenzyme A + 0.0005 (11Z,14Z)-Icosadienoyl Coenzyme A + 0.0005 10Z,13Z,16Z-Docosatrienoyl Coenzyme A + 0.0005 10Z,13Z,16Z,19Z-Docosatetraenoyl Coenzyme A + 0.0005 12Z,15Z,18Z,21Z-Tetracosatetraenoyl Coenzyme A + 0.0005 11Z-Eicosenoyl Coenzyme A + 0.0005 Docosenoyl Coenzyme A + 0.0005 Tridecanoyl Coenzyme A + 0.0005 9E-Tetradecenoyl Coenzyme A + 0.0005 Cis-Myrist-7-Enoyl Coenzyme A + 0.0005 5Z-Tetradecenoyl Coenzyme A + 0.0327 7Z-Hexadecenoyl Coenzyme A + 0.0005 10Z-Heptadecenoyl Coenzyme A + 0.0005 9Z-Heptadecenoyl Coenzyme A + 0.0005 13Z-Octadecenoyl Coenzyme A + 0.0285 11Z-Octadecenoyl Coenzyme A + 0.0005 9E-Octadecenoic Acid + 0.0005 7Z-Octadecenoyl Coenzyme A + 0.0005 Nonadecanoyl Coenzyme A + 0.0005 13Z-Eicosenoyl Coenzyme A + 0.0005 9Z-Eicosenoyl Coenzyme A + 0.0005 8Z,11Z-Eicosadienoyl Coenzyme A + 0.0005 5Z,8Z,11Z-Eicosatrienoyl Coenzyme A + 0.0005 Heneicosanoyl Coenzyme A + 0.0005 11Z-Docosenoyl Coenzyme A + 0.0005 Tricosanoyl Coenzyme A + 0.0005 17Z-Hexacosenoyl Coenzyme A + 0.0005 11Z,14Z,17Z-Eicosatrienoyl Coenzyme A + 0.0005 13Z,16Z,19Z-Docosatrienoyl Coenzyme A + 0.0005 13Z,16Z-Docosadienoyl Coenzyme A -> Acyl Coenzyme A-Ld-Pe-Pool  (cytoplasm)
   Evidence: PMID 16137926

14. HMR_0550, EC 2.3.1.43
   0.0043 Adrenoyl Coenzyme A + 0.0005 Arachidoyl Coenzyme A + 0.2005 Arachidonoyl Coenzyme A + 0.0337 Palmitoyl Coenzyme A (N-C16:0 Coenzyme A) + 0.0005 Palmitoleyl Coenzyme A + 0.0055 Myristoyl Coenzyme A + 0.0035 Alpha-Linolenoyl Coenzyme A + 0.0011 Gamma-Linolenoyl Coenzyme A + 0.0025 Stearidonoyl Coenzyme A + 0.0089 Dihomo-Gamma-Linolenyl Coenzyme A + 0.0286 Eicosa-5,8,11,14,17-All-Cis-Pentaenoyl Coenzyme A + 0.0177 Linoleic Coenzyme A + 0.0329 Docosa-7,10,13,16,19-All-Cis-Pentaenoyl Coenzyme A + 0.0055 (4Z,7Z,10Z,13Z,16Z)-Docosapentaenoyl Coenzyme A + 0.0931 Cervonyl Coenzyme A + 0.4731 Stearoyl Coenzyme A (N-C18:0 Coenzyme A) + 0.0323 Octadecenoyl Coenzyme A (N-C18:1 Coenzyme A) + 0.0005 (6Z,9Z)-Octadecadienoyl Coenzyme A + 0.0005 Cis-15-Tetracosenoyl Coenzyme A + 0.0005 Tetracosanoyl Coenzyme A + 0.0005 Hexacosanoyl Coenzyme A + 0.0174 (8Z,11Z,14Z,17Z)-Eicosatetraenoyl Coenzyme A + 0.0005 Tetracosa-6,9,12,15,18-All-Cis-Pentaenoyl Coenzyme A + 0.0005 (9Z,12Z,15Z,18Z,21Z)-Tetracosapentaenoyl Coenzyme A + 0.0005 (9Z,12Z,15Z,18Z)-Tetracosatetraenoyl Coenzyme A + 0.0005 Tetracosa-6,9,12,15,18,21-All-Cis-Hexaenoyl Coenzyme A + 0.0005 Pentadecanoyl Coenzyme A + 0.0005 Heptadecanoyl Coenzyme A + 0.0005 Lauroyl Coenzyme A + 0.0005 Docosanoyl Coenzyme A + 0.0005 (11Z,14Z)-Icosadienoyl Coenzyme A + 0.0005 10Z,13Z,16Z-Docosatrienoyl Coenzyme A + 0.0005 10Z,13Z,16Z,19Z-Docosatetraenoyl Coenzyme A + 0.0005 12Z,15Z,18Z,21Z-Tetracosatetraenoyl Coenzyme A + 0.0005 11Z-Eicosenoyl Coenzyme A + 0.0005 Docosenoyl Coenzyme A + 0.0005 Tridecanoyl Coenzyme A + 0.0005 9E-Tetradecenoyl Coenzyme A + 0.0005 Cis-Myrist-7-Enoyl Coenzyme A + 0.0005 5Z-Tetradecenoyl Coenzyme A + 0.0058 7Z-Hexadecenoyl Coenzyme A + 0.0005 10Z-Heptadecenoyl Coenzyme A + 0.0005 9Z-Heptadecenoyl Coenzyme A + 0.0005 13Z-Octadecenoyl Coenzyme A + 0.0131 11Z-Octadecenoyl Coenzyme A + 0.0005 9E-Octadecenoic Acid + 0.0005 7Z-Octadecenoyl Coenzyme A + 0.0005 Nonadecanoyl Coenzyme A + 0.0005 13Z-Eicosenoyl Coenzyme A + 0.0005 9Z-Eicosenoyl Coenzyme A + 0.0005 8Z,11Z-Eicosadienoyl Coenzyme A + 0.0005 5Z,8Z,11Z-Eicosatrienoyl Coenzyme A + 0.0005 Heneicosanoyl Coenzyme A + 0.0005 11Z-Docosenoyl Coenzyme A + 0.0005 Tricosanoyl Coenzyme A + 0.0005 17Z-Hexacosenoyl Coenzyme A + 0.0005 11Z,14Z,17Z-Eicosatrienoyl Coenzyme A + 0.0005 13Z,16Z,19Z-Docosatrienoyl Coenzyme A + 0.0005 13Z,16Z-Docosadienoyl Coenzyme A -> Acyl Coenzyme A-Ld-Ps-Pool  (cytoplasm)
   Evidence: PMID 16137927

15. HMR_0551, EC 3.1.4.2
   0.0031 Adrenoyl Coenzyme A + 0.0005 Arachidoyl Coenzyme A + 0.2118 Arachidonoyl Coenzyme A + 0.0678 Palmitoyl Coenzyme A (N-C16:0 Coenzyme A) + 0.0005 Palmitoleyl Coenzyme A + 0.0056 Myristoyl Coenzyme A + 0.0019 Alpha-Linolenoyl Coenzyme A + 0.0012 Gamma-Linolenoyl Coenzyme A + 0.0027 Stearidonoyl Coenzyme A + 0.0228 Dihomo-Gamma-Linolenyl Coenzyme A + 0.0043 Eicosa-5,8,11,14,17-All-Cis-Pentaenoyl Coenzyme A + 0.0678 Linoleic Coenzyme A + 0.0101 Docosa-7,10,13,16,19-All-Cis-Pentaenoyl Coenzyme A + 0.0124 (4Z,7Z,10Z,13Z,16Z)-Docosapentaenoyl Coenzyme A + 0.0269 Cervonyl Coenzyme A + 0.3553 Stearoyl Coenzyme A (N-C18:0 Coenzyme A) + 0.136 Octadecenoyl Coenzyme A (N-C18:1 Coenzyme A) + 0.0005 (6Z,9Z)-Octadecadienoyl Coenzyme A + 0.0005 Cis-15-Tetracosenoyl Coenzyme A + 0.0005 Tetracosanoyl Coenzyme A + 0.0005 Hexacosanoyl Coenzyme A + 0.0179 (8Z,11Z,14Z,17Z)-Eicosatetraenoyl Coenzyme A + 0.0005 Tetracosa-6,9,12,15,18-All-Cis-Pentaenoyl Coenzyme A + 0.0005 (9Z,12Z,15Z,18Z,21Z)-Tetracosapentaenoyl Coenzyme A + 0.0005 (9Z,12Z,15Z,18Z)-Tetracosatetraenoyl Coenzyme A + 0.0005 Tetracosa-6,9,12,15,18,21-All-Cis-Hexaenoyl Coenzyme A + 0.0005 Pentadecanoyl Coenzyme A + 0.0005 Heptadecanoyl Coenzyme A + 0.0005 Lauroyl Coenzyme A + 0.0005 Docosanoyl Coenzyme A + 0.0005 (11Z,14Z)-Icosadienoyl Coenzyme A + 0.0005 10Z,13Z,16Z-Docosatrienoyl Coenzyme A + 0.0005 10Z,13Z,16Z,19Z-Docosatetraenoyl Coenzyme A + 0.0005 12Z,15Z,18Z,21Z-Tetracosatetraenoyl Coenzyme A + 0.0005 11Z-Eicosenoyl Coenzyme A + 0.0005 Docosenoyl Coenzyme A + 0.0005 Tridecanoyl Coenzyme A + 0.0005 9E-Tetradecenoyl Coenzyme A + 0.0005 Cis-Myrist-7-Enoyl Coenzyme A + 0.0005 5Z-Tetradecenoyl Coenzyme A + 0.0053 7Z-Hexadecenoyl Coenzyme A + 0.0005 10Z-Heptadecenoyl Coenzyme A + 0.0005 9Z-Heptadecenoyl Coenzyme A + 0.0005 13Z-Octadecenoyl Coenzyme A + 0.0266 11Z-Octadecenoyl Coenzyme A + 0.0005 9E-Octadecenoic Acid + 0.0005 7Z-Octadecenoyl Coenzyme A + 0.0005 Nonadecanoyl Coenzyme A + 0.0005 13Z-Eicosenoyl Coenzyme A + 0.0005 9Z-Eicosenoyl Coenzyme A + 0.0005 8Z,11Z-Eicosadienoyl Coenzyme A + 0.0005 5Z,8Z,11Z-Eicosatrienoyl Coenzyme A + 0.0005 Heneicosanoyl Coenzyme A + 0.0005 11Z-Docosenoyl Coenzyme A + 0.0005 Tricosanoyl Coenzyme A + 0.0005 17Z-Hexacosenoyl Coenzyme A + 0.0005 11Z,14Z,17Z-Eicosatrienoyl Coenzyme A + 0.0005 13Z,16Z,19Z-Docosatrienoyl Coenzyme A + 0.0005 13Z,16Z-Docosadienoyl Coenzyme A -> Acyl Coenzyme A-Ld-Pi-Pool  (cytoplasm)
   Evidence: PMID 16137928

16. HMR_0553, EC 3.1.1.7, 3.1.1.8
   0.0032 Adrenoyl Coenzyme A + 0.0001 Arachidoyl Coenzyme A + 0.0521 Arachidonoyl Coenzyme A + 0.12 Palmitoyl Coenzyme A (N-C16:0 Coenzyme A) + 0.0001 Palmitoleyl Coenzyme A + 0.0024 Myristoyl Coenzyme A + 0.0119 Alpha-Linolenoyl Coenzyme A + 0.003 Gamma-Linolenoyl Coenzyme A + 0.0025 Stearidonoyl Coenzyme A + 0.0023 Dihomo-Gamma-Linolenyl Coenzyme A + 0.0003 Eicosa-5,8,11,14,17-All-Cis-Pentaenoyl Coenzyme A + 0.281 Linoleic Coenzyme A + 0.0018 Docosa-7,10,13,16,19-All-Cis-Pentaenoyl Coenzyme A + 0.0016 (4Z,7Z,10Z,13Z,16Z)-Docosapentaenoyl Coenzyme A + 0.0081 Cervonyl Coenzyme A + 0.0384 Stearoyl Coenzyme A (N-C18:0 Coenzyme A) + 0.4226 Octadecenoyl Coenzyme A (N-C18:1 Coenzyme A) + 0.0001 (6Z,9Z)-Octadecadienoyl Coenzyme A + 0.0001 Cis-15-Tetracosenoyl Coenzyme A + 0.0001 Tetracosanoyl Coenzyme A + 0.0001 Hexacosanoyl Coenzyme A + 0.0001 (8Z,11Z,14Z,17Z)-Eicosatetraenoyl Coenzyme A + 0.0001 Tetracosa-6,9,12,15,18-All-Cis-Pentaenoyl Coenzyme A + 0.0001 (9Z,12Z,15Z,18Z,21Z)-Tetracosapentaenoyl Coenzyme A + 0.0001 (9Z,12Z,15Z,18Z)-Tetracosatetraenoyl Coenzyme A + 0.0001 Tetracosa-6,9,12,15,18,21-All-Cis-Hexaenoyl Coenzyme A + 0.0001 Pentadecanoyl Coenzyme A + 0.0001 Heptadecanoyl Coenzyme A + 0.0001 Lauroyl Coenzyme A + 0.0001 Docosanoyl Coenzyme A + 0.0001 (11Z,14Z)-Icosadienoyl Coenzyme A + 0.0001 10Z,13Z,16Z-Docosatrienoyl Coenzyme A + 0.0001 10Z,13Z,16Z,19Z-Docosatetraenoyl Coenzyme A + 0.0001 12Z,15Z,18Z,21Z-Tetracosatetraenoyl Coenzyme A + 0.0001 11Z-Eicosenoyl Coenzyme A + 0.0001 Docosenoyl Coenzyme A + 0.0001 Tridecanoyl Coenzyme A + 0.0001 9E-Tetradecenoyl Coenzyme A + 0.0001 Cis-Myrist-7-Enoyl Coenzyme A + 0.0001 5Z-Tetradecenoyl Coenzyme A + 0.0229 7Z-Hexadecenoyl Coenzyme A + 0.0001 10Z-Heptadecenoyl Coenzyme A + 0.0001 9Z-Heptadecenoyl Coenzyme A + 0.0001 13Z-Octadecenoyl Coenzyme A + 0.0217 11Z-Octadecenoyl Coenzyme A + 0.0001 9E-Octadecenoic Acid + 0.0001 7Z-Octadecenoyl Coenzyme A + 0.0001 Nonadecanoyl Coenzyme A + 0.0001 13Z-Eicosenoyl Coenzyme A + 0.0001 9Z-Eicosenoyl Coenzyme A + 0.0001 8Z,11Z-Eicosadienoyl Coenzyme A + 0.0001 5Z,8Z,11Z-Eicosatrienoyl Coenzyme A + 0.0001 Heneicosanoyl Coenzyme A + 0.0001 11Z-Docosenoyl Coenzyme A + 0.0001 Tricosanoyl Coenzyme A + 0.0001 17Z-Hexacosenoyl Coenzyme A + 0.0001 11Z,14Z,17Z-Eicosatrienoyl Coenzyme A + 0.0001 13Z,16Z,19Z-Docosatrienoyl Coenzyme A + 0.0001 13Z,16Z-Docosadienoyl Coenzyme A -> Acyl Coenzyme A-Bile-Pc-Pool  (cytoplasm)
   Evidence: PMID 3111757

17. HMR_0558, EC 3.1.1.5
   0.0337 1-Hexadecanoyl-Sn-Glycero-3-Phosphate + 0.0005 1-(9Z-Hexadecenoyl)-Glycero-3-Phosphate + 0.4731 1-Octadecanoyl-Sn-Glycero-3-Phosphate + 0.0323 1-(9Z-Octadecenoyl)-Sn-Glycero-3-Phosphate + 0.0177 1-(9Z,12Z-Octadecadienoyl)-Glycero-3-Phosphate + 0.2005 1-(5Z,8Z,11Z,14Z-Eicosatetraenoyl)-Sn-Glycero-3-Phosphate + 0.0005 1-Dodecanoyl-Glycero-3-Phosphate + 0.0005 1-Tridecanoyl-Sn-Glycero-3-Phosphate (Ammonium Salt) + 0.0055 1-Tetradecanoyl-Sn-Glycero-3-Phosphate + 0.0005 1-(9Z-Tetradecenoyl)-Glycero-3-Phosphate + 0.0005 1-Acylglycerol-3P-7-Tetrade + 0.0005 1-Acylglycerol-3P-5-Tetrade + 0.0005 1-Pentadecanoyl-Glycero-3-Phosphate + 0.0058 1-Acylglycerol-3P-7-Hexade + 0.0005 1-Heptadecanoyl-Glycero-3-Phosphate + 0.0005 1-Acylglycerol-3P-10-Heptade + 0.0005 1-(9Z-Heptadecenoyl)-Sn-Glycero-3-Phosphate (Ammonium Salt) + 0.0005 1-Acylglycerol-3P-13-Octade + 0.0131 1-Acylglycerol-3P-Cis-Vac + 0.0005 1-Acylglycerol-3P-9-Octade + 0.0005 1-Acylglycerol-3P-7-Octade + 0.0005 1-Acylglycerol-3P-6,9-Octa + 0.0005 1-Nonadecanoyl-Glycero-3-Phosphate + 0.0005 1-Eicosanoyl-Glycero-3-Phosphate + 0.0005 1-Acylglycerol-3P-13-Eicose + 0.0005 1-(11Z-Eicosenoyl)-Glycero-3-Phosphate + 0.0005 1-Acylglycerol-3P-9-Eicose + 0.0005 1-Acylglycerol-3P-8,11-Eico + 0.0005 1-Acylglycerol-3P-5,8,11-Eico + 0.0005 1-Heneicosanoyl-Glycero-3-Phosphate + 0.0005 1-Docosanoyl-Glycero-3-Phosphate + 0.0005 1-Acylglycerol-3P-13-Docose + 0.0005 1-(11Z-Docosenoyl)-Glycero-3-Phosphate + 0.0005 1-Acylglycerol-3P-Trico + 0.0005 1-Acylglycerol-3P-Tetraco + 0.0005 1-Acylglycerol-3P-15-Tetra + 0.0005 1-Acylglycerol-3P-Hexacosa + 0.0005 1-Acylglycerol-3P-Hexecose + 0.0035 1-(9Z,12Z,15Z-Octadecatrienoyl)-Glycero-3-Phosphate + 0.0025 1-(6Z,9Z,12Z,15Z-Octadecatetraenoyl)-Glycero-3-Phosphate + 0.0174 1-Acylglycerol-3P-8,11,14,17-Eico + 0.0286 1-(5Z,8Z,11Z,14Z,17Z-Eicosapentaenoyl)-Glycero-3-Phosphate + 0.0329 1-Acylglycerol-3P-7,10,13,16,19-Docosa + 0.0005 1-Acylglycerol-3P-9,12,15,18,21-Tetra + 0.0005 1-Acylglycerol-3P-6,9,12,15,18,21-Tetra + 0.0931 1-(4Z,7Z,10Z,13Z,16Z,19Z-Docosahexaenoyl)-Glycero-3-Phosphate + 0.0005 1-Acylglycerol-3P-11,14,17-Eico + 0.0005 1-Acylglycerol-3P-13,16,19-Doco + 0.0005 1-Acylglycerol-3P-10,13,16,19-Doco + 0.0005 1-Acylglycerol-3P-12,15,18,21-Tetra + 0.0011 1-(6Z,9Z,12Z-Octadecatrienoyl)-Glycero-3-Phosphate + 0.0089 1-(8Z,11Z,14Z-Eicosatrienoyl)-Glycero-3-Phosphate + 0.0043 1-(7Z,10Z,13Z,16Z-Docosatetraenoyl)-Glycero-3-Phosphate + 0.0005 1-Acylglycerol-3P-9,12,15,18-Tetraco + 0.0005 1-Acylglycerol-3P-6,9,12,15,18-Tetraco + 0.0055 1-Acylglycerol-3P-4,7,10,13,16-Docosa + 0.0005 1-(11Z,14Z-Eicosadienoyl)-Glycero-3-Phosphate + 0.0005 1-(13Z,16Z-Docosadienoyl)-Glycero-3-Phosphate + 0.0005 1-Acylglycerol-3P-10,13,16-Docosa -> 1-Acylglycerol-3P-Ld-Ps-Pool  (cytoplasm)
   Evidence: PMID 16137926

Subsystem: Exchange/demand reaction